Cysteine and methionine metabolism - Moraxella sp. K02
KEGG pathway mork00270
Organism: Moraxella sp. K02 (Prokaryotes > Bacteria > other Gammaproteobacteria > Moraxella)
Projected from a reference pathway through KEGG orthologs, so not all of it need apply to this organism.
Only part of this genome's gene assignments is listed here.
Class: Metabolism > Amino acid metabolism

Cysteine and methionine are sulfur-containing amino acids. Cysteine is synthesized from serine through different pathways in different organism groups. In bacteria and plants, cysteine is converted from serine (via acetylserine) by transfer of hydrogen sulfide. In animals, methionine-derived homocysteine is used as sulfur source and its condensation product with serine (cystathionine) is converted to cysteine. Cysteine is metabolized to pyruvate in multiple routes. Methionine is an essential amino acid, which animals cannot synthesize. In bacteria and plants, methionine is synthesized from aspartate. S-Adenosylmethionine (SAM), synthesized from methionine and ATP, is a methyl group donor in many important transfer reactions including DNA methylation for regulation of gene expression. SAM may also be used to regenerate methionine in the methionine salvage pathway.

Cysteine biosynthesis, serine => cysteine (module M00021, complete in this genome):
1) L-Serine <=> O-Acetyl-L-serine. L-Serine + Acetyl-CoA <=> O-Acetyl-L-serine + CoA (R00586, EC 2.3.1.30). Catalysed by serine O-acetyltransferase: cysE (MOXK02_12450).
2) O-Acetyl-L-serine + Hydrogen sulfide => L-Cysteine. O-Acetyl-L-serine + Hydrogen sulfide <=> L-Cysteine + Acetate (R00897, EC 2.5.1.47). Catalysed by cysteine synthase: cysK (MOXK02_12580).

Methionine degradation (module M00035, partly present):
1) L-Methionine => S-Adenosyl-L-methionine. Orthophosphate + Diphosphate + S-Adenosyl-L-methionine <=> ATP + L-Methionine + H2O (R00177, EC 2.5.1.6). Catalysed by S-adenosylmethionine synthetase: metK (MOXK02_12720).
2) S-Adenosyl-L-methionine => S-Adenosyl-L-homocysteine. S-Adenosyl-L-methionine + DNA cytosine <=> S-Adenosyl-L-homocysteine + 5-Methylcytosine in DNA (R04858, EC 2.1.1.37). Catalysed by DNA (cytosine-5)-methyltransferase 1: dcm (MOXK02_24290).
3) S-Adenosyl-L-homocysteine => L-Homocysteine. S-Adenosyl-L-homocysteine + H2O <=> Adenosine + L-Homocysteine (R00192, EC 3.13.2.1). Catalysed by adenosylhomocysteinase: ahcY (MOXK02_08130).
4) L-Serine + L-Homocysteine => L-Cystathionine. Reaction R01290.

Further reactions:
  5'-Methylthioadenosine => S-Methyl-5-thio-D-ribose 1-phosphate. 5'-Methylthioadenosine + Orthophosphate <=> Adenine + S-Methyl-5-thio-D-ribose 1-phosphate (R01402, EC 2.4.2.28). Catalysed by purine-nucleoside/S-methyl-5'-thioadenosine phosphorylase / adenosine deaminase: pgeF (MOXK02_09790).
  L-Aspartate => 4-Phospho-L-aspartate. ATP + L-Aspartate <=> ADP + 4-Phospho-L-aspartate (R00480, EC 2.7.2.4). Catalysed by aspartate kinase: MOXK02_13070.
  4-Phospho-L-aspartate => L-Aspartate 4-semialdehyde. L-Aspartate 4-semialdehyde + Orthophosphate + NADP+ <=> 4-Phospho-L-aspartate + NADPH + H+ (R02291, EC 1.2.1.11). Catalysed by aspartate-semialdehyde dehydrogenase: asd_1 (MOXK02_06500).
  L-Homocysteine => L-Methionine. 5-Methyltetrahydrofolate + L-Homocysteine <=> Tetrahydrofolate + L-Methionine (R00946, EC 2.1.1.13). Catalysed by 5-methyltetrahydrofolate--homocysteine methyltransferase: metH (MOXK02_18340).
  L-Homocysteine => L-Methionine. 5-Methyltetrahydropteroyltri-L-glutamate + L-Homocysteine <=> Tetrahydropteroyltri-L-glutamate + L-Methionine (R04405, EC 2.1.1.14). Catalysed by 5-methyltetrahydropteroyltriglutamate--homocysteine methyltransferase: MOXK02_07630.
  (S)-2-Aminobutanoate => gamma-L-Glutamyl-L-2-aminobutyrate. ATP + L-Glutamate + (S)-2-Aminobutanoate <=> ADP + Orthophosphate + gamma-L-Glutamyl-L-2-aminobutyrate (R10993, EC 6.3.2.2). Catalysed by glutamate---cysteine ligase: gshA (MOXK02_00090).
  O-Phospho-L-serine <=> 3-Phosphonooxypyruvate. O-Phospho-L-serine + 2-Oxoglutarate <=> 3-Phosphonooxypyruvate + L-Glutamate (R04173, EC 2.6.1.52). Catalysed by phosphoserine aminotransferase: serC (MOXK02_13630).
  3-Phosphonooxypyruvate <=> 3-Phospho-D-glycerate. 3-Phospho-D-glycerate + NAD+ <=> 3-Phosphonooxypyruvate + NADH + H+ (R01513, EC 1.1.1.95). Catalysed by D-3-phosphoglycerate dehydrogenase / 2-oxoglutarate reductase: serA (MOXK02_01630).
  O-Phospho-L-serine => L-Cysteine. O-Phospho-L-serine + Hydrogen sulfide <=> L-Cysteine + Orthophosphate (R07274, EC 2.5.1.47). Catalysed by cysteine synthase: cysK.
  O-Acetyl-L-serine => S-Sulfo-L-cysteine. O-Acetyl-L-serine + Thiosulfate <=> S-Sulfo-L-cysteine + Acetate (R03132, EC 2.5.1.144). Catalysed by S-sulfo-L-cysteine synthase (O-acetyl-L-serine-dependent): cysM (MOXK02_21520).

Modules complete in this genome:
  Cysteine biosynthesis, serine => cysteine (M00021)
